Homologous recombination - Mannheimia haemolytica D171
KEGG pathway mham03440
Organism: Mannheimia haemolytica D171 (Prokaryotes > Bacteria > other Gammaproteobacteria > Mannheimia)
Projected from a reference pathway through KEGG orthologs, so not all of it need apply to this organism.
Class: Genetic Information Processing > Replication and repair

Genes:
- J450_01500: ssDNA exonuclease RecJ [K07462; EC 3.1.-.-]
- J450_00030: single-stranded DNA-binding protein [K03111]
- J450_04145: single-stranded DNA-binding protein [K03111]
- recF (J450_03450): recombinase F [K03629]
- recO (J450_02205): DNA repair protein RecO [K03584]
- recR (J450_03440): recombinase RecR [K06187]
- J450_04330: recombinase RecA [K03553]
- J450_01970: DNA polymerase I [K02335; EC 2.7.7.7]
- J450_03375: Holliday junction DNA helicase RuvA [K03550]
- ruvB (J450_03380): Holliday junction DNA helicase RuvB [K03551; EC 5.6.2.4]
- ruvC (J450_09675): Holliday junction resolvase [K01159; EC 3.1.21.10]
- J450_05480: transcriptional regulator [K03655; EC 5.6.2.4]
- J450_06140: ATP-dependent DNA helicase RecG [K03655; EC 5.6.2.4]
- J450_06960: ATP-dependent DNA helicase RecG [K03655; EC 5.6.2.4]
- J450_11205: exodeoxyribonuclease V subunit beta [K03582; EC 3.1.11.5]
- J450_08375: exodeoxyribonuclease V subunit gamma [K03583; EC 3.1.11.5]
- J450_03195: exodeoxyribonuclease V subunit alpha [K03581; EC 3.1.11.5]
- dnaE (J450_02940): DNA polymerase III subunit alpha [K02337; EC 2.7.7.7]
- J450_04485: DNA polymerase III subunit beta [K02338; EC 2.7.7.7]
- J450_11570: DNA polymerase III subunit delta [K02340; EC 2.7.7.7]
- J450_05895: DNA polymerase III subunit delta' [K02341; EC 2.7.7.7]
- J450_10025: DNA polymerase III subunit epsilon [K02342; EC 2.7.7.7]
- J450_05170: DNA polymerase III subunit chi [K02339; EC 2.7.7.7]
- J450_05325: DNA polymerase III subunit psi [K02344; EC 2.7.7.7]
- J450_03135: primosome assembly protein PriA [K04066; EC 5.6.2.4]
- J450_10010: primosomal replication protein N [K02686]
